Exopolysaccharide biosynthesis - Acinetobacter sp. P1332
KEGG pathway acpz00543
Organism: Acinetobacter sp. P1332 (Prokaryotes > Bacteria > other Gammaproteobacteria > Acinetobacter)
Projected from a reference pathway through KEGG orthologs, so not all of it need apply to this organism.
Only part of this genome's gene assignments is listed here.
Class: Metabolism > Glycan biosynthesis and metabolism

## Genes
* cysE (ACFN7Z_05850): serine O-acetyltransferase [K00640; EC 2.3.1.30]
